AGORA2 Campylobacter coli 2685: Methionine and cysteine metabolism
Organism: Campylobacter coli 2685
21 reactions and 20 genes.

1. Methyltransferase, EC 2.1.1.-
   5 Methyltetrahydropteroyltri L glutamate + S-Adenosyl-L-homocysteine + H+ <-> S-Adenosyl-L-methionine + Tetrahydropteroyltri L glutamate  (cytosol)
   Genes: CCO112_RS01690

2. S-adenosyl-L-methionine:S-adenosyl-L-methionine 3-amino-3-carboxypropyltransferase
   3 S-Adenosyl-L-methionine <-> 3 5-Methylthioadenosine + 4 H+ + Nicotianamine  (cytosol)
   Genes: CCO112_RS01540

3. homoserine O-succinyltransferase, EC 2.3.1.46
   L-homoserine + Succinyl-CoA -> CoA + O-Succinyl-L-homoserine  (cytosol)
   Genes: 887318.3.465.peg

4. O-succinylhomoserine lyase (H2S), irreversible, EC 4.2.99.9
   Hydrogen sulfide + O-Succinyl-L-homoserine -> H+ + L-homocysteine + Succinate  (cytosol)
   Genes: CCO112_RS06690

5. O-Acetyl-L-homoserine acetate-lyase, EC 2.5.1.49
   O-Acetyl-L-homoserine + Reduced thioredoxin + thiosulfate(2-) <-> Acetate + H+ + L-homocysteine + Sulfite + Oxidized thioredoxin  (cytosol)
   Genes: CCO112_RS06690

6. cysteine synthase (Thiosulfate), EC 2.5.1.47
   O-Acetyl-L-serine + Reduced thioredoxin + thiosulfate(2-) <-> Acetate + L-cysteine + H+ + Sulfite + Oxidized thioredoxin  (cytosol)
   Genes: CCO112_RS01540

7. Cysteine Desulfhydrase, EC 4.4.1.1
   L-cysteine + H2O -> Hydrogen sulfide + Ammonium + Pyruvate  (cytosol)
   Genes: CCO112_RS02800 or WP_002794254.1

8. O-acetylhomoserine (thiol)-lyase, EC 2.5.1.49
   O-Acetyl-L-homoserine + Hydrogen sulfide -> Acetate + H+ + L-homocysteine  (cytosol)
   Genes: 887318.3.462.peg

9. Cystathionine Beta-Synthase, EC 4.2.1.22
   L-homocysteine + L-serine -> L-cystathionine + H2O  (cytosol)
   Genes: 887318.3.1502_5.peg

10. cystathionine b-lyase, EC 4.4.1.8
   L-cystathionine + H2O -> L-homocysteine + Ammonium + Pyruvate  (cytosol)
   Genes: 887318.3.1248_18.peg

11. Methionine Synthase, EC 2.1.1.13
   5-Methyltetrahydrofolate + L-homocysteine -> H+ + L-methionine + 5,6,7,8-Tetrahydrofolate  (cytosol)

12. Methionine Adenosyltransferase, EC 2.5.1.6
   ATP + H2O + L-methionine -> S-Adenosyl-L-methionine + phosphate + Diphosphate  (cytosol)
   Genes: CCO112_RS06145

13. L-methionine-S-oxide reductase, reversible, EC 1.8.4.13, 1.8.4.14
   L-Methionine Sulfoxide + Reduced thioredoxin <-> H2O + L-methionine + Oxidized thioredoxin  (cytosol)
   Genes: CCO112_RS08490

14. 5 methyltetrahydropteroyltriglutamate homocysteine S methyltransferase, EC 2.1.1.14
   5 Methyltetrahydropteroyltri L glutamate + L-homocysteine -> L-methionine + Tetrahydropteroyltri L glutamate  (cytosol)
   Genes: 887318.3.1477_18.peg or 887318.3.397_20.peg

15. cysteine synthase, EC 2.5.1.47
   O-Acetyl-L-serine + Hydrogen sulfide -> Acetate + L-cysteine + H+  (cytosol)
   Genes: 887318.3.1502_5.peg

16. 3-Mercaptopyruvate:Cyanide Sulfurtransferase, EC 2.8.1.2
   3-mercaptopyruvate + Sulfite -> Pyruvate + thiosulfate(2-)  (cytosol)
   Genes: CCO112_RS06460 or WP_002793596.1

17. 3-Mercaptolactate:NAD+ Oxidoreductase, EC 1.1.1.27
   3-Mercaptolactate + NAD+ <-> H+ + 3-mercaptopyruvate + NADH  (cytosol)
   Genes: CCO112_RS02425

18. 3-Mercaptopyruvate Sulfurtransferase, EC 2.8.1.2
   hydrogen cyanide + 3-mercaptopyruvate -> H+ + Pyruvate + thiocyanate  (cytosol)
   Genes: CCO112_RS06460 or WP_002793596.1

19. S-ribosylhomocysteine cleavage enzyme, EC 4.4.1.21
   S-Ribosyl-L-homocysteine -> 4,5-dihydroxy-2,3-pentanedione + L-homocysteine  (cytosol)
   Genes: luxS or CCO112_RS01675

20. Serine acetyltransferase (EC 2.3.1.30)
   Acetyl-CoA + L-serine -> O-Acetyl-L-serine + CoA  (cytosol)
   Genes: 887318.3.236_1.peg

21. L-Serine Ammonia-Lyase Ec:4.3.1.17
   L-serine -> Ammonium + Pyruvate  (cytosol)
   Genes: CCO112_RS00290 and CCO112_RS00290